One subsystem of SYNPD (opencobra/COBRA.papers), a genome-scale metabolic model of Homo sapiens: 202 reactions and 42 genes.

reaction | equation | compartment | EC | gene rule | PMID
10-Formyltetrahydrofolate Mitochondrial Transport via Diffusion | 10-Formyltetrahydrofolate [cytosol] <=> 10-Formyltetrahydrofolate [mitochondrion] | several | - | - | 11375437
3-Amino-Isobutyrate Transport, Mitochondrial | (S)-3-Aminoisobutyric Acid [mitochondrion] => (S)-3-Aminoisobutyric Acid [cytosol] | several | - | ABAT or ABAT | -
3-Methyl-2-Oxobutanoate Mitochondrial Transport via Proton Symport | H+ [cytosol] + 3-Methyl-2-Oxobutanoate [cytosol] => H+ [mitochondrion] + 3-Methyl-2-Oxobutanoate [mitochondrion] | several | - | - | 8428987
3-Methyl-2-Oxopentanoate Mitochondrial Transport via Proton Symport | H+ [cytosol] + 3-Methyl-2-Oxopentanoate [cytosol] => H+ [mitochondrion] + 3-Methyl-2-Oxopentanoate [mitochondrion] | several | - | - | 8428987
4-Aminobutanoate Mitochondrial Transport via Diffusion | 4-Aminobutanoate [cytosol] <=> 4-Aminobutanoate [mitochondrion] | several | - | - | 10407778
4-Methyl-2-Oxopentanoate Mitochondrial Transport via Proton Symport | H+ [cytosol] + 4-Methyl-2-Oxopentanoate [cytosol] => H+ [mitochondrion] + 4-Methyl-2-Oxopentanoate [mitochondrion] | several | - | - | 8428987
4-Methylpentanal Transport, Mitochondrial | 4-Methylpentanal [cytosol] <=> 4-Methylpentanal [mitochondrion] | several | - | - | 8428987
Aminoacetone Transport, Mitochondrial | Ammonioacetone [mitochondrion] => Ammonioacetone [cytosol] | several | - | - | -
Acetoacetate Mitochondrial Transport via H+ Symport | H+ [cytosol] + Acetoacetate [cytosol] <=> H+ [mitochondrion] + Acetoacetate [mitochondrion] | several | - | SLC16A1 | 28726, 627555
Acetone Mitochondrial Transport via Proton Symport | H+ [cytosol] + Acetone [cytosol] <=> H+ [mitochondrion] + Acetone [mitochondrion] | several | - | SLC16A1 | -
O-Acetylcarnintine Transport into Mitochondria via Diffusion | O-Acetylcarnitine [cytosol] <=> O-Acetylcarnitine [mitochondrion] | several | - | SLC25A20 | 14598172, 977593
Mitochondrial Carrier (Mc) Tcdb:2.A.29.8.3 | O-Acetylcarnitine [cytosol] + L-Carnitine [mitochondrion] <=> O-Acetylcarnitine [mitochondrion] + L-Carnitine [cytosol] | several | - | SLC25A20 | 14598172, 1735445, 18406340, 1988962, 2351134, 2355017, 6361812, 7892212, 8132483
L-Carnitine Transport Out of Mitochondria via Diffusion | L-Carnitine [mitochondrion] <=> L-Carnitine [cytosol] | several | - | SLC25A20 | 14598172
Facilitated Diffusion | L-Carnitine [cytosol] + Malonyl-Carnitin [mitochondrion] <=> L-Carnitine [mitochondrion] + Malonyl-Carnitin [cytosol] | several | - | - | 14598172, 1735445, 18406340, 1988962, 2351134, 2355017, 6361812, 7892212, 8132483
Mitochondrial Carrier (Mc) Tcdb:2.A.29.8.3 | L-Carnitine [mitochondrion] + Octanoyl Carnitine [cytosol] <=> L-Carnitine [cytosol] + Octanoyl Carnitine [mitochondrion] | several | - | SLC25A20 | 14598172, 1735445, 18406340, 1988962, 2351134, 2355017, 6361812, 7892212, 8132483
Facilitated Diffusion | L-Carnitine [cytosol] + C20:4 Carnitine [peroxisome] => C20:4 Carnitine [cytosol] + L-Carnitine [peroxisome] | several | - | - | 14598172, 1735445, 18406340, 1988962, 2351134, 2355017, 6361812, 7892212, 8132483
HMR 2757 | L-Carnitine [cytosol] + C20:4 Carnitine [mitochondrion] <=> L-Carnitine [mitochondrion] + C20:4 Carnitine [cytosol] | several | - | SLC22A9 or SLC22A1 or SLC25A20 or SLC25A29 or SLC22A4 | -
Mitochondrial Carrier (Mc) Tcdb:2.A.29.8.3 | L-Carnitine [mitochondrion] + L-Palmitoylcarnitine [cytosol] <=> L-Carnitine [cytosol] + L-Palmitoylcarnitine [mitochondrion] | several | - | SLC25A20 | 14598172, 1735445, 18406340, 1988962, 2351134, 2355017, 6361812, 7892212, 8132483
Mitochondrial Carrier (Mc) Tcdb:2.A.29.8.3 | L-Carnitine [mitochondrion] + L-Oleoylcarnitine [cytosol] <=> L-Carnitine [cytosol] + L-Oleoylcarnitine [mitochondrion] | several | - | SLC25A20 | 14598172, 1735445, 18406340, 1988962, 2351134, 2355017, 6361812, 7892212, 8132483
Mitochondrial Carrier (Mc) Tcdb:2.A.29.8.3 | L-Carnitine [mitochondrion] + O-Propanoylcarnitine [cytosol] <=> L-Carnitine [cytosol] + O-Propanoylcarnitine [mitochondrion] | several | - | SLC25A20 | 14598172, 1735445, 18406340, 1988962, 2351134, 2355017, 6361812, 7892212, 8132483
Mitochondrial Carrier (Mc) Tcdb:2.A.29.8.3 | L-Carnitine [mitochondrion] + Butyryl Carnitine [cytosol] <=> L-Carnitine [cytosol] + Butyryl Carnitine [mitochondrion] | several | - | SLC25A20 | 14598172, 1735445, 18406340, 1988962, 2351134, 2355017, 6361812, 7892212, 8132483
Transport of Bytyrylcarnitine into Mitochondrial Matrix | Butyryl Carnitine [cytosol] <=> Butyryl Carnitine [mitochondrion] | several | - | SLC25A20 | -
Transport of Hexadecenoate (N-C16:1) via Carnitine Antiport, Mitochondrial | L-Carnitine [mitochondrion] + Hexadecenoate (N-C16:1) [cytosol] <=> L-Carnitine [cytosol] + Hexadecenoate (N-C16:1) [mitochondrion] | several | - | - | 22041191
HMR 2603 | L-Carnitine [cytosol] + Dodecanoylcarnitine [mitochondrion] <=> L-Carnitine [mitochondrion] + Dodecanoylcarnitine [cytosol] | several | - | SLC22A9 or SLC22A1 or SLC25A20 or SLC25A29 or SLC22A4 | -
Carnitine O-Acetyltransferase | CoA + Dodecanoylcarnitine <=> L-Carnitine + Lauroyl Coenzyme A | mitochondrion | 2.3.1.7 | CRAT or CPT2 | -
HMR 2609 | L-Carnitine [cytosol] + Tetradecanoylcarnitine [mitochondrion] <=> L-Carnitine [mitochondrion] + Tetradecanoylcarnitine [cytosol] | several | - | SLC22A9 or SLC22A1 or SLC25A20 or SLC25A29 or SLC22A4 | -
Carnitine O-Acetyltransferase | CoA + Tetradecanoylcarnitine <=> L-Carnitine + Myristoyl Coenzyme A | mitochondrion | 2.3.1.7 | CRAT or CPT2 | -
HMR_2612 | L-Carnitine [cytosol] + Tetradecenoylcarnitine(5) [mitochondrion] <=> L-Carnitine [mitochondrion] + Tetradecenoylcarnitine(5) [cytosol] | several | - | SLC22A9 or SLC22A1 or SLC25A20 or SLC25A29 or SLC22A4 | -
HMR 2624 | L-Carnitine [cytosol] + Pentadecanoylcarnitine [mitochondrion] <=> L-Carnitine [mitochondrion] + Pentadecanoylcarnitine [cytosol] | several | - | SLC22A9 or SLC22A1 or SLC25A20 or SLC25A29 or SLC22A4 | -
HMR 2644 | L-Carnitine [cytosol] + Heptadecanoylcarnitine [mitochondrion] <=> L-Carnitine [mitochondrion] + Heptadecanoylcarnitine [cytosol] | several | - | SLC22A9 or SLC22A1 or SLC25A20 or SLC25A29 or SLC22A4 | -
HMR_2655 | L-Carnitine [cytosol] + O-Octadecanoyl-R-Carnitine [mitochondrion] <=> L-Carnitine [mitochondrion] + O-Octadecanoyl-R-Carnitine [cytosol] | several | - | SLC22A9 or SLC22A1 or SLC25A20 or SLC25A29 or SLC22A4 | -
HMR 2667 | L-Carnitine [mitochondrion] + Elaidic carnitine [cytosol] <=> L-Carnitine [cytosol] + Elaidic carnitine [mitochondrion] | several | - | SLC22A9 or SLC22A1 or SLC25A20 or SLC25A29 or SLC22A4 | -
HMR 2673 | L-Carnitine [mitochondrion] + 6Z,9Z-Octadecadienoylcarnitine [cytosol] <=> L-Carnitine [cytosol] + 6Z,9Z-Octadecadienoylcarnitine [mitochondrion] | several | - | SLC22A9 or SLC22A1 or SLC25A20 or SLC25A29 or SLC22A4 | -
HMR 2679 | L-Carnitine [cytosol] + Eicosanoylcarnitine [mitochondrion] <=> L-Carnitine [mitochondrion] + Eicosanoylcarnitine [cytosol] | several | - | SLC22A9 or SLC22A1 or SLC25A20 or SLC25A29 or SLC22A4 | -
HMR 2703 | L-Carnitine [cytosol] + Docosanoylcarnitine [mitochondrion] <=> L-Carnitine [mitochondrion] + Docosanoylcarnitine [cytosol] | several | - | SLC22A9 or SLC22A1 or SLC25A20 or SLC25A29 or SLC22A4 | -
Carnitine O-Acetyltransferase | CoA + Docosanoylcarnitine <=> L-Carnitine + Docosanoyl Coenzyme A | mitochondrion | 2.3.1.7 | CRAT or CPT2 | -
HMR 2712 | L-Carnitine [cytosol] + Octadecatrienoylcarnitine [mitochondrion] <=> L-Carnitine [mitochondrion] + Octadecatrienoylcarnitine [cytosol] | several | - | SLC22A9 or SLC22A1 or SLC25A20 or SLC25A29 or SLC22A4 | -
Carnitine O-Acetyltransferase | CoA + Octadecatrienoylcarnitine <=> L-Carnitine + Alpha-Linolenoyl Coenzyme A | mitochondrion | 2.3.1.7 | CRAT or CPT2 | -
HMR 2715 | L-Carnitine [mitochondrion] + 6Z,9Z,12Z,15Z-Octadecatetraenoylcarnitine [cytosol] <=> L-Carnitine [cytosol] + 6Z,9Z,12Z,15Z-Octadecatetraenoylcarnitine [mitochondrion] | several | - | SLC22A9 or SLC22A1 or SLC25A20 or SLC25A29 or SLC22A4 | -
HMR 2718 | L-Carnitine [mitochondrion] + 8Z,11Z,14Z,17Z-Eicosatetraenoylcarnitine [cytosol] <=> L-Carnitine [cytosol] + 8Z,11Z,14Z,17Z-Eicosatetraenoylcarnitine [mitochondrion] | several | - | SLC22A9 or SLC22A1 or SLC25A20 or SLC25A29 or SLC22A4 | -
HMR 2722 | L-Carnitine [mitochondrion] + 5Z,8Z,11Z,14Z,17Z-Eicosapentaenoylcarnitine [cytosol] <=> L-Carnitine [cytosol] + 5Z,8Z,11Z,14Z,17Z-Eicosapentaenoylcarnitine [mitochondrion] | several | - | SLC22A9 or SLC22A1 or SLC25A20 or SLC25A29 or SLC22A4 | -
HMR 2727 | L-Carnitine [mitochondrion] + 7Z,10Z,13Z,16Z,19Z-Docosapentaenoylcarnitine [cytosol] <=> L-Carnitine [cytosol] + 7Z,10Z,13Z,16Z,19Z-Docosapentaenoylcarnitine [mitochondrion] | several | - | SLC22A9 or SLC22A1 or SLC25A20 or SLC25A29 or SLC22A4 | -
HMR 2731 | L-Carnitine [cytosol] + Docosahexaenoylcarnitine [mitochondrion] <=> L-Carnitine [mitochondrion] + Docosahexaenoylcarnitine [cytosol] | several | - | SLC22A9 or SLC22A1 or SLC25A20 or SLC25A29 or SLC22A4 | -
HMR_2744 | L-Carnitine [cytosol] + Linoleyl Carnitine [mitochondrion] <=> L-Carnitine [mitochondrion] + Linoleyl Carnitine [cytosol] | several | - | SLC22A9 or SLC22A1 or SLC25A20 or SLC25A29 or SLC22A4 | -
HMR_2748 | L-Carnitine [cytosol] + Gamma-Linolenoylcarnitine [mitochondrion] <=> L-Carnitine [mitochondrion] + Gamma-Linolenoylcarnitine [cytosol] | several | - | SLC22A9 or SLC22A1 or SLC25A20 or SLC25A29 or SLC22A4 | -
HMR 2760 | L-Carnitine [cytosol] + Ocosatetraenoylcarnitine [mitochondrion] <=> Ocosatetraenoylcarnitine [cytosol] + L-Carnitine [mitochondrion] | several | - | SLC22A9 or SLC22A1 or SLC25A20 or SLC25A29 or SLC22A4 | -
HMR 2764 | L-Carnitine [mitochondrion] + 4Z,7Z,10Z,13Z,16Z-Docosapentaenoylcarnitine [cytosol] <=> L-Carnitine [cytosol] + 4Z,7Z,10Z,13Z,16Z-Docosapentaenoylcarnitine [mitochondrion] | several | - | SLC22A9 or SLC22A1 or SLC25A20 or SLC25A29 or SLC22A4 | -
HMR 3520 | L-Carnitine [mitochondrion] + 4,8-Dimethylnonanoyl Carnitine [cytosol] <=> L-Carnitine [cytosol] + 4,8-Dimethylnonanoyl Carnitine [mitochondrion] | several | - | - | -
Acetate Mitochondrial Transport via Proton Symport | H+ [cytosol] + Acetate [cytosol] <=> H+ [mitochondrion] + Acetate [mitochondrion] | several | - | - | 10198029, 15755952
Adenosine Faciliated Transport in Mitochondria | Adenosine [cytosol] <=> Adenosine [mitochondrion] | several | - | SLC29A1 | 10722669, 12838422, 14607828
S-Adenosyl-L-Methionine Reversible Transport, Mitochondrial | S-Adenosyl-L-Methionine [cytosol] + S-Adenosyl-L-Homocysteine [mitochondrion] <=> S-Adenosyl-L-Homocysteine [cytosol] + S-Adenosyl-L-Methionine [mitochondrion] | several | - | SLC25A26 or SLC25A26 or SLC25A26 | 14674884
Arginine Mitochondrial Transport via Ornithine Carrier | H+ [mitochondrion] + L-Arginine [cytosol] <=> H+ [cytosol] + L-Arginine [mitochondrion] | several | - | SLC25A2 or SLC25A15 | 14598172
L-Asparagine Transport, Mitochondrial | L-Asparagine [cytosol] => L-Asparagine [mitochondrion] | several | - | - | -
ADP/ATP Transporter, Mitochondrial | ADP [cytosol] + ATP [mitochondrion] => ATP [cytosol] + ADP [mitochondrion] | several | 3.6.3.14 | SLC25A4 or SLC25A6 or SLC25A5 | 14598172
Beta-Alanine Reversible Mitochondrial Transport (Diffusion) | Beta-Alanine [cytosol] <=> Beta-Alanine [mitochondrion] | several | - | - | 15304357
(R)-3-Hydroxybutanoate Mitochondrial Transport via H+ Symport | H+ [cytosol] + (R)-3-Hydroxybutyrate [cytosol] <=> H+ [mitochondrion] + (R)-3-Hydroxybutyrate [mitochondrion] | several | - | - | 3427918
Choline Transport via Diffusion (Cytosol to Mitochondria) | Choline [cytosol] <=> Choline [mitochondrion] | several | - | - | 10984
Cholesterol Intracellular Transport | Cholesterol [lysosome] <=> Cholesterol [mitochondrion] | several | - | STARD3 | 12070139, 12370263, 12770731
Cholesterol Intracellular Transport | Cholesterol [endoplasmic reticulum] <=> Cholesterol [mitochondrion] | several | - | - | 12370263, 12770731
Cholesterol Intracellular Transport | Cholesterol [cytosol] <=> Cholesterol [mitochondrion] | several | - | - | 12370263, 12770731
CO2 Transport (Diffusion), Mitochondrial | CO2 [cytosol] <=> CO2 [mitochondrion] | several | - | - | 3081508
Transport of Coenzyme A | CoA [cytosol] <=> CoA [mitochondrion] | several | - | SLC25A16 | 14598172
Dihydrofolate Reversible Mitochondrial Transport | 7,8-Dihydrofolate [cytosol] <=> 7,8-Dihydrofolate [mitochondrion] | several | - | - | 11375437
Transport of dUTP via ADP Antiport | ADP [mitochondrion] + Deoxyuridine-5'-Triphosphate [cytosol] => ADP [cytosol] + Deoxyuridine-5'-Triphosphate [mitochondrion] | several | - | SLC25A19 | 11226231
Fumarate:Sulfite Antiport, Mitochondrial | Sulfite [mitochondrion] + Fumarate [cytosol] <=> Sulfite [cytosol] + Fumarate [mitochondrion] | several | - | SLC25A10 | 14598172, 4441366
Fumarate:Sulfate Antiport, Mitochondrial | Fumarate [cytosol] + Sulfate [mitochondrion] <=> Fumarate [mitochondrion] + Sulfate [cytosol] | several | - | SLC25A10 | 14598172, 4441366
Fumarate Transport, Mitochondrial | Orthophosphate [mitochondrion] + Fumarate [cytosol] <=> Orthophosphate [cytosol] + Fumarate [mitochondrion] | several | - | SLC25A10 | 14598172, 3587497
Fumarate:Thiosulfate Antiport, Mitochondrial | Fumarate [cytosol] + Thiosulfate [mitochondrion] <=> Fumarate [mitochondrion] + Thiosulfate [cytosol] | several | - | SLC25A10 | 14598172, 4441366
Mitochondrial Carrier (Mc) Tcdb:2.A.29.2.2 | Fumarate [cytosol] + Succinate [mitochondrion] <=> Succinate [cytosol] + Fumarate [mitochondrion] | several | - | SLC25A10 | 10585886, 14598172, 17173541, 18406340, 4424886, 4441366, 5099217, 8329439
Mitochondrial Carrier (Mc) Tcdb:2.A.29.2.2 | Fumarate [cytosol] + (S)-Malate [mitochondrion] <=> (S)-Malate [cytosol] + Fumarate [mitochondrion] | several | - | SLC25A10 | 10585886, 14598172, 17173541, 18406340, 4424886, 4441366, 5099217, 8329439
Alpha-Ketoglutarate/Malate Transporter | 2-Oxoglutarate [mitochondrion] + (S)-Malate [cytosol] <=> 2-Oxoglutarate [cytosol] + (S)-Malate [mitochondrion] | several | - | SLC25A11 or SLC25A10 | 14598172
Mitochondrial Carrier (Mc) Tcdb:2.A.29.2.2 | 2-Oxoglutarate [cytosol] + Succinate [mitochondrion] <=> 2-Oxoglutarate [mitochondrion] + Succinate [cytosol] | several | - | SLC25A10 | 10585886, 14598172, 17173541, 18406340, 4424886, 4441366, 5099217, 8329439
Mitochondrial Carrier (Mc) Tcdb:2.A.29.7.2 | 2-Oxoglutarate [cytosol] + Citrate [mitochondrion] <=> 2-Oxoglutarate [mitochondrion] + Citrate [cytosol] | several | - | SLC25A1 | 14598172, 16919238, 17173541, 18406340, 8132483
Mitochondrial Carrier (Mc) Tcdb:2.A.29.2.1 | 2-Oxoglutarate [mitochondrion] + Reduced Glutathione [cytosol] <=> 2-Oxoglutarate [cytosol] + Reduced Glutathione [mitochondrion] | several | - | SLC25A11 | 15845418
Mitochondrial Carrier (Mc) Tcdb:2.A.29.2.7 | Orthophosphate [mitochondrion] + Reduced Glutathione [cytosol] <=> Orthophosphate [cytosol] + Reduced Glutathione [mitochondrion] | several | - | SLC25A10 | 15845418, 16600197, 9639574
Citrate Transport, Mitochondrial | Citrate [cytosol] + (S)-Malate [mitochondrion] <=> Citrate [mitochondrion] + (S)-Malate [cytosol] | several | - | SLC25A1 | 14598172
Citrate Transport, Mitochondrial | Citrate [cytosol] + Phosphoenolpyruvate [mitochondrion] <=> Phosphoenolpyruvate [cytosol] + Citrate [mitochondrion] | several | - | SLC25A1 | 14598172
Mitochondrial Carrier (Mc) Tcdb:2.A.29.7.2 | Citrate [cytosol] + Succinate [mitochondrion] <=> Citrate [mitochondrion] + Succinate [cytosol] | several | - | SLC25A1 | 14598172, 16919238, 17173541, 18406340, 8132483
Mitochondrial Carrier (Mc) Tcdb:2.A.29.7.2 | Citrate [cytosol] + Isocitric Acid [mitochondrion] <=> Citrate [mitochondrion] + Isocitric Acid [cytosol] | several | - | SLC25A1 | 14598172
Mitochondrial Carrier (Mc) Tcdb:2.A.29.7.2 | Citrate [mitochondrion] + Cis-Aconitate [cytosol] <=> Citrate [cytosol] + Cis-Aconitate [mitochondrion] | several | - | SLC25A1 | 14598172
Mitochondrial Carrier (Mc) Tcdb:2.A.29.7.2 | Isocitric Acid [mitochondrion] + Cis-Aconitate [cytosol] <=> Isocitric Acid [cytosol] + Cis-Aconitate [mitochondrion] | several | - | SLC25A1 | 14598172
Mitochondrial Carrier (Mc) Tcdb:2.A.29.7.2 | Succinate [cytosol] + Cis-Aconitate [mitochondrion] <=> Succinate [mitochondrion] + Cis-Aconitate [cytosol] | several | - | SLC25A1 | 14598172, 16919238, 17173541, 18406340, 8132483
Mitochondrial Carrier (Mc) Tcdb:2.A.29.7.2 | (S)-Malate [cytosol] + Cis-Aconitate [mitochondrion] <=> (S)-Malate [mitochondrion] + Cis-Aconitate [cytosol] | several | - | SLC25A1 | 14598172, 16919238, 17173541, 18406340, 8132483
Mitochondrial Carrier (Mc) Tcdb:2.A.29.7.2 | Oxalate [cytosol] + Cis-Aconitate [mitochondrion] <=> Cis-Aconitate [cytosol] + Oxalate [mitochondrion] | several | - | SLC25A1 | 14598172, 16919238, 17173541, 18406340, 8132483
Mitochondrial Carrier (Mc) Tcdb:2.A.29.7.2 | Citrate [mitochondrion] + Oxalate [cytosol] <=> Citrate [cytosol] + Oxalate [mitochondrion] | several | - | SLC25A1 | 14598172, 16919238, 17173541, 18406340, 8132483
Mitochondrial Carrier (Mc) Tcdb:2.A.29.7.2 | Isocitric Acid [mitochondrion] + Oxalate [cytosol] <=> Isocitric Acid [cytosol] + Oxalate [mitochondrion] | several | - | SLC25A1 | 14598172, 16919238, 17173541, 18406340, 8132483
Mitochondrial Carrier (Mc) Tcdb:2.A.29.7.2 | Isocitric Acid [mitochondrion] + (S)-Malate [cytosol] <=> (S)-Malate [mitochondrion] + Isocitric Acid [cytosol] | several | - | SLC25A1 | 14598172, 16919238, 17173541, 18406340, 8132483
Mitochondrial Carrier (Mc) Tcdb:2.A.29.7.2 | Isocitric Acid [mitochondrion] + Succinate [cytosol] <=> Isocitric Acid [cytosol] + Succinate [mitochondrion] | several | - | SLC25A1 | 14598172, 16919238, 17173541, 18406340, 8132483
Succinate Transport, Mitochondrial | Orthophosphate [mitochondrion] + Succinate [cytosol] <=> Orthophosphate [cytosol] + Succinate [mitochondrion] | several | - | SLC25A10 | 14598172
Mitochondrial Carrier (Mc) Tcdb:2.A.29.2.2 | Succinate [cytosol] + Sulfate [mitochondrion] <=> Sulfate [cytosol] + Succinate [mitochondrion] | several | - | SLC25A10 | 10585886, 14598172, 4424886, 4441366, 5099217, 8329439
Malate:Sulfate Antiport, Mitochondrial | (S)-Malate [cytosol] + Sulfate [mitochondrion] <=> (S)-Malate [mitochondrion] + Sulfate [cytosol] | several | - | SLC25A10 | 14598172, 4441366
Malate:Sulfite Antiport, Mitochondrial | Sulfite [mitochondrion] + (S)-Malate [cytosol] <=> Sulfite [cytosol] + (S)-Malate [mitochondrion] | several | - | SLC25A10 | 14598172, 4441366
Malate Transport, Mitochondrial | Orthophosphate [mitochondrion] + (S)-Malate [cytosol] <=> Orthophosphate [cytosol] + (S)-Malate [mitochondrion] | several | - | SLC25A10 | 14598172
Malate:Thiosulfate Antiport, Mitochondrial | (S)-Malate [cytosol] + Thiosulfate [mitochondrion] <=> (S)-Malate [mitochondrion] + Thiosulfate [cytosol] | several | - | SLC25A10 | 14598172, 4441366
Transport of Malate via Oxal Acetate Antiport, Mitochondrial | Oxaloacetate [cytosol] + (S)-Malate [mitochondrion] <=> (S)-Malate [cytosol] + Oxaloacetate [mitochondrion] | several | - | - | 22041191
Mitochondrial Carrier (Mc) Tcdb:2.A.29.2.2 | Sulfite [mitochondrion] + Succinate [cytosol] <=> Sulfite [cytosol] + Succinate [mitochondrion] | several | - | SLC25A10 | 10585886, 14598172, 4424886, 4441366, 5099217, 8329439
Mitochondrial Carrier (Mc) Tcdb:2.A.29.2.2 | Sulfite [mitochondrion] + Malonate [cytosol] <=> Sulfite [cytosol] + Malonate [mitochondrion] | several | - | SLC25A10 | 10585886, 14598172, 4424886, 4441366, 5099217, 8329439
Mitochondrial Carrier (Mc) Tcdb:2.A.29.2.2 | Orthophosphate [mitochondrion] + Malonate [cytosol] <=> Orthophosphate [cytosol] + Malonate [mitochondrion] | several | - | SLC25A10 | 10585886, 14598172, 4424886, 4441366, 5099217, 8329439
Mitochondrial Carrier (Mc) Tcdb:2.A.29.2.2 | Sulfate [mitochondrion] + Malonate [cytosol] <=> Sulfate [cytosol] + Malonate [mitochondrion] | several | - | SLC25A10 | 10585886, 14598172, 4424886, 4441366, 5099217, 8329439
Mitochondrial Carrier (Mc) Tcdb:2.A.29.2.7 | Orthophosphate [mitochondrion] + Oxalate [cytosol] <=> Orthophosphate [cytosol] + Oxalate [mitochondrion] | several | - | SLC25A10 | 10585886, 14598172, 4424886, 4441366, 5099217, 8329439
Citratetransporter,mitochondrial | Citrate [mitochondrion] => Citrate [cytosol] | several | - | - | -
Mitochondrial Carrier (Mc) Tcdb:2.A.29.7.2 | Phosphoenolpyruvate [cytosol] + Isocitric Acid [mitochondrion] => Phosphoenolpyruvate [mitochondrion] + Isocitric Acid [cytosol] | several | - | SLC25A1 | 14598172
L-Glutamine Transport via Electroneutral Transporter | L-Glutamine [cytosol] => L-Glutamine [mitochondrion] | several | - | - | -
Glyoxylate Transport, Mitochondrial | Glyoxylate [cytosol] <=> Glyoxylate [mitochondrion] | several | - | - | 15240345
Glycerol-3-Phosphate Shuttle | Glycerol 3-Phosphate [cytosol] => Glycerol 3-Phosphate [mitochondrion] | several | - | - | -
Transport of Glycerol | Glycerol [cytosol] <=> Glycerol [mitochondrion] | several | - | - | -
Transport of Glycine, Passive, Mitochondrial | Glycine [cytosol] <=> Glycine [mitochondrion] | several | - | - | 7388024
Hydrogen Peroxide Mitochondrial Transport | Hydrogen Peroxide [cytosol] => Hydrogen Peroxide [mitochondrion] | several | - | - | 2989289
H2O Transport, Mitochondrial | H2O [cytosol] <=> H2O [mitochondrion] | several | - | AQP8 | 15749715
Hydroxymethylglutaryl Coenzyme A Reversible Mitochondrial Transport | Hydroxymethylglutaryl Coenzyme A [cytosol] <=> Hydroxymethylglutaryl Coenzyme A [mitochondrion] | several | - | - | 14713247
Transport of Isoleucine, Mitochondrial | L-Isoleucine [cytosol] <=> L-Isoleucine [mitochondrion] | several | - | - | 11004451
Transport of L-Leucine, Mitochondrial | L-Leucine [cytosol] <=> L-Leucine [mitochondrion] | several | - | - | 11004451
Transport of L-Lactate via Diffusion, Mitochondrial | (S)-Lactate [cytosol] => (S)-Lactate [mitochondrion] | several | - | AQP9 | 12096044, 16126913, 9733774
Transport of L-Lactate, Mitochondrial | H+ [cytosol] + (S)-Lactate [cytosol] => H+ [mitochondrion] + (S)-Lactate [mitochondrion] | several | - | SLC16A1 | -
Transport of Lysine  via Ornithine Carrier, Mitochondrial | H+ [mitochondrion] + L-Lysine [cytosol] <=> H+ [cytosol] + L-Lysine [mitochondrion] | several | - | SLC25A2 or SLC25A15 | 14598172
N-Acetyl-L-Aspartate Transport (Mitochondria to Cytosol) | N-Acetyl-L-Aspartate [mitochondrion] => N-Acetyl-L-Aspartate [cytosol] | several | - | - | 11279290
Transport of peroxide Anion via Diffusion, Mitochondrial | Superoxide [cytosol] <=> Superoxide [mitochondrion] | several | - | - | 12939409
Transport of Oxygen, (Diffusion) | Oxygen [cytosol] <=> Oxygen [mitochondrion] | several | - | - | 2551143
Octanoyl Coenzyme A Transport, Diffusion | Octanoyl Coenzyme A (N-C8:0 Coenzyme A) [cytosol] => Octanoyl Coenzyme A (N-C8:0 Coenzyme A) [mitochondrion] | several | - | - | -
Ornithine Mitochondrial Transport via Proton Antiport | H+ [cytosol] + Ornithine [mitochondrion] <=> H+ [mitochondrion] + Ornithine [cytosol] | several | - | SLC25A2 or SLC25A15 | 14598172
Ornithine Mitochondrial Transport Exchange with Citruline | H+ [cytosol] + Ornithine [mitochondrion] + L-Citrulline [cytosol] <=> H+ [mitochondrion] + Ornithine [cytosol] + L-Citrulline [mitochondrion] | several | - | SLC25A15 or SLC25A2 | 14598172
Citrulline Mitochondrial Transport via Proton Antiport | L-Citrulline [mitochondrion] <=> L-Citrulline [cytosol] | several | - | SLC25A2 or SLC25A15 | 14598172
Mitochondrial Carrier (Mc) Tcdb:2.A.29.19.1 | H+ [cytosol] + L-Lysine [cytosol] + L-Citrulline [mitochondrion] => H+ [mitochondrion] + L-Lysine [mitochondrion] + L-Citrulline [cytosol] | several | - | SLC25A2 | 14598172
Phosphatidylcholine Flippase | H2O [cytosol] + ATP [cytosol] + Phosphatidylcholine [mitochondrion] => H+ [cytosol] + ADP [cytosol] + Orthophosphate [cytosol] + Phosphatidylcholine [cytosol] | several | 3.6.3.1 | ATP10A | 10856717, 11353404
Phosphatidylethanolamine Scramblase | Phosphatidylethanolamine [cytosol] <=> Phosphatidylethanolamine [mitochondrion] | several | - | - | -
Phosphatidylethanolamine Flippase | H2O [cytosol] + ATP [cytosol] + Phosphatidylethanolamine [cytosol] => H+ [cytosol] + ADP [cytosol] + Orthophosphate [cytosol] + Phosphatidylethanolamine [mitochondrion] | several | 3.6.3.1 | ATP8A1 or ATP10A | 10198212, 10856717, 11353404
Transport of Heme | Protoheme [mitochondrion] <=> Protoheme [cytosol] | several | - | - | -
Transport of Pregnenolone, Mitochondrial | Pregnenolone [cytosol] <=> Pregnenolone [mitochondrion] | several | - | - | -
Transport of L-Proline, Mitochondrial | L-Proline [cytosol] => L-Proline [mitochondrion] | several | - | - | -
Phosphatidylserine Flippase | H2O [cytosol] + ATP [cytosol] + Phosphatidylserine [cytosol] => H+ [cytosol] + ADP [cytosol] + Orthophosphate [cytosol] + Phosphatidylserine [mitochondrion] | several | - | ATP8A1 or ATP10A | 10198212, 10856717, 11353404
Pyruvate Mitochondrial Transport via Proton Symport | H+ [cytosol] + Pyruvate [cytosol] => H+ [mitochondrion] + Pyruvate [mitochondrion] | several | - | SLC16A1 | 14598172, 6987111
Transport of Sarcosine, Mitochondrial | Sarcosine [cytosol] => Sarcosine [mitochondrion] | several | - | - | -
5, 6, 7, 8-Tetrahydrofolate Transport, Diffusion, Mitochondrial | 5,6,7,8-Tetrahydrofolate [cytosol] <=> 5,6,7,8-Tetrahydrofolate [mitochondrion] | several | - | - | 11375437
Thiamine Monophosphate Transport, Mitochondrial | H2O [mitochondrion] + Thiamin Monophosphate [cytosol] <=> H2O [cytosol] + Thiamin Monophosphate [mitochondrion] | several | - | - | 12014993, 9755848
Thiamine Diphosphate Transport in via Anion Antiport, Mitochondria | 2 H2O [mitochondrion] + Thiamine Diphosphate [cytosol] => 2 H2O [cytosol] + Thiamine Diphosphate [mitochondrion] | several | - | - | 12014993
Valine Reversible Mitochondrial Transport | L-Valine [cytosol] <=> L-Valine [mitochondrion] | several | - | - | 11004451
27 Hydroxy Cholesterol Transport | 27-Hydroxycholesterol [endoplasmic reticulum] <=> 27-Hydroxycholesterol [mitochondrion] | several | - | - | -
Mitochondrial Carrier (Mc) Tcdb:2.A.29.21.1 | GTP [cytosol] + GDP [mitochondrion] <=> GDP [cytosol] + GTP [mitochondrion] | several | - | SLC25A6 | 11078702
Free Diffusion | Ammonium [cytosol] <=> Ammonium [mitochondrion] | several | - | - | 3888072
Active Transport | Putrescine [mitochondrion] <=> Putrescine [cytosol] | several | - | - | 1526979
Postulated Transport Reaction | Thymine [cytosol] => Thymine [mitochondrion] | several | - | - | 12006583, 1260500, 12838422, 14747464, 16595656, 168203, 17187757, 17279066, 3728675, 6778226, 7419607, 7479738, 8438778
Facilitated Diffusion | Folate [cytosol] => Folate [mitochondrion] | several | - | - | 14739191, 14977409, 14998787, 16109384, 16171773, 16750224
Facilitated Diffusion | 5,6-Dihydrothymine [mitochondrion] => 5,6-Dihydrothymine [cytosol] | several | - | - | 1260500
Postulated Transport Reaction | 5Beta-Cholestane-3Alpha,7Alpha,26-Triol [mitochondrion] <=> 5Beta-Cholestane-3Alpha,7Alpha,26-Triol [cytosol] | several | - | - | 10884298, 6469982
Vesicular Transport | L-Tyrosine [cytosol] => L-Tyrosine [mitochondrion] | several | - | - | 10049700, 10574970, 11389679, 11557028, 11564694, 12824232, 12930836, 14574404, 16288981, 911815
Postulated Transport Reaction | Propanoyl Coenzyme A [cytosol] <=> Propanoyl Coenzyme A [mitochondrion] | several | - | - | 8584017
Transport Reaction | L-Serine [cytosol] => L-Serine [mitochondrion] | several | - | - | 12930836, 16288981, 911815
Transport Reaction | L-Threonine [cytosol] => L-Threonine [mitochondrion] | several | - | - | 12930836, 16288981, 911815
Postulated Transport Reaction | Octadecenoyl Coenzyme A (N-C18:1 Coenzyme A) [cytosol] <=> Octadecenoyl Coenzyme A (N-C18:1 Coenzyme A) [mitochondrion] | several | - | - | -
Mitochondrial Carrier (Mc) Tcdb:2.A.29.19.1 | H+ [cytosol] + L-Arginine [cytosol] + Ornithine [mitochondrion] => H+ [mitochondrion] + Ornithine [cytosol] + L-Arginine [mitochondrion] | several | - | SLC25A2 | 14598172
Major Facilitator (Mfs) Tcdb:2.A.1.4.7 | Orthophosphate [mitochondrion] + Glycerol 3-Phosphate [cytosol] => Orthophosphate [cytosol] + Glycerol 3-Phosphate [mitochondrion] | several | - | SLC37A1 | 12811562
Postulated Transport Reaction | L-2-Aminoadipate [mitochondrion] + L-Allysine [cytosol] <=> L-2-Aminoadipate [cytosol] + L-Allysine [mitochondrion] | several | - | - | 10049700, 10574970, 11389679, 11557028, 11564694, 12824232, 12930836, 14574404, 16288981, 911815
Transport of dGTP into Mitochondria | Deoxyguanosine-5'-Triphosphate [cytosol] => Deoxyguanosine-5'-Triphosphate [mitochondrion] | several | - | - | 16816105, 17403938
Transport of Dihydroxyacetone Phosphate into Cytosol | Dihydroxyacetone Phosphate [mitochondrion] => Dihydroxyacetone Phosphate [cytosol] | several | - | - | -
Glutamate Semi-Aldehyde Transport, Mitochondrial | L-Glutamate 5-Semialdehyde [mitochondrion] <=> L-Glutamate 5-Semialdehyde [cytosol] | several | - | - | -
Transport of NAD into Mitochondria | NAD+ [cytosol] <=> NAD+ [mitochondrion] | several | - | - | -
Diphopshate Transporter, Mitochondrial | Diphosphate [cytosol] <=> Diphosphate [mitochondrion] | several | - | - | -
Intra-Cellular Transport of Acetyl-Threonine | Acetyl-Threonine [mitochondrion] <=> Acetyl-Threonine [cytosol] | several | - | - | 24816252
Transport of Acetyl Isoleucine, Intracellular | Acetyl Isoleucine (Chemspider Id: 9964364) [mitochondrion] <=> Acetyl Isoleucine (Chemspider Id: 9964364) [cytosol] | several | - | - | -
Transport of Acetyl Leucine, Intracellular | N-Acetylleucine [mitochondrion] <=> N-Acetylleucine [cytosol] | several | - | - | -
Transport of Glycolate, Mitochondrial | Glycolate [mitochondrion] <=> Glycolate [cytosol] | several | - | - | -
Transport of Phosphatidate, Mitochondrial | Phosphatidate [cytosol] <=> Phosphatidate [mitochondrion] | several | - | - | 22041191
Transport of 5,10-Methylenetetrahydrofolate, Mitochondrial | 5,10-Methylenetetrahydrofolate [cytosol] <=> 5,10-Methylenetetrahydrofolate [mitochondrion] | several | - | - | 22041191
Transport of 3-(4-Hydroxyphenyl)Lactate, Mitochondrial | H+ [cytosol] + 3-(4-Hydroxyphenyl)Lactate [cytosol] <=> H+ [mitochondrion] + 3-(4-Hydroxyphenyl)Lactate [mitochondrion] | several | - | - | -
Transport of 3-Hydroxy-Isobutyrate, Mitochondrial | 3-Hydroxy-2-Methylpropanoate [mitochondrion] => 3-Hydroxy-2-Methylpropanoate [cytosol] | several | - | - | -
Transport of 3-Hydroxypropionate, Mitochondrial | 3-Hydroxypropionate [cytosol] <=> 3-Hydroxypropionate [mitochondrion] | several | - | - | -
Transport of Phosphatidyl Glycerol Phosphate, Mitochondrial | Phosphatidyl Glycerol Phosphate [mitochondrion] <=> Phosphatidyl Glycerol Phosphate [cytosol] | several | - | - | -
Transport of Phosphatidylglycerol, Endoplasmatic Reticulum | Phosphatidylglycerol [mitochondrion] <=> Phosphatidylglycerol [cytosol] | several | - | - | -
Transport of Phenylpyruvate via Proton Symport, Mitochondrial | H+ [mitochondrion] + Keto-Phenylpyruvate [mitochondrion] <=> H+ [cytosol] + Keto-Phenylpyruvate [cytosol] | several | - | MPC1 and MPC2 | 22883228, 25748677
Transport of N-Acetyl-Tyrosine into Cytosol | N-Acetyl-Tyrosine [mitochondrion] => N-Acetyl-Tyrosine [cytosol] | several | - | - | 7705801, 2507878, 11005799
Transport of 2-Methyl-3-Hydroxy-Butyrate, Mitochondrial | 2-Methyl-3-Hydroxy-Butyrate [mitochondrion] => 2-Methyl-3-Hydroxy-Butyrate [cytosol] | several | - | - | -
Transport of 2-Methyl-3-Oxo-Valerate, Mitochondrial | 2-Methyl-3-Oxo-Valerate [mitochondrion] => 2-Methyl-3-Oxo-Valerate [cytosol] | several | - | - | -
Transport of 3-Methyl-Glutaconate, Mitochondrial | 3-Methyl-Glutaconate [mitochondrion] => 3-Methyl-Glutaconate [cytosol] | several | - | - | -
Transport of 3-Hydroxy-Isovalerate, Mitochondrial | 3-Hydroxyisovaleric Acid [mitochondrion] => 3-Hydroxyisovaleric Acid [cytosol] | several | - | - | 4684367, 7116632
Transport of 4-Hydroxy-Butyrate, Mitochondrial | 4-Hydroxy-Butyrate [mitochondrion] => 4-Hydroxy-Butyrate [cytosol] | several | - | - | 9553943, 3126356
Transport of Agmatinium into Cytosol | Agmatine [mitochondrion] <=> Agmatine [cytosol] | several | - | - | 12538837
Transport of Succinic Semialdehyde, Mitochondrial | Succinic Semialdehyde [mitochondrion] <=> Succinic Semialdehyde [cytosol] | several | - | - | -
Fatty Acid Intracellular Transport, Mitochondrial | (9Z,12Z,15Z,18Z)-Tetracosatetraenoyl Coenzyme A [cytosol] <=> (9Z,12Z,15Z,18Z)-Tetracosatetraenoyl Coenzyme A [mitochondrion] | several | - | - | -
Fatty Acid Intracellular Transport, Mitochondrial | Tetracosa-6,9,12,15,18-All-Cis-Pentaenoyl Coenzyme A [cytosol] <=> Tetracosa-6,9,12,15,18-All-Cis-Pentaenoyl Coenzyme A [mitochondrion] | several | - | - | -
Fatty Acid Intracellular Transport, Mitochondrial | (9Z,12Z,15Z,18Z,21Z)-Tetracosapentaenoyl Coenzyme A [cytosol] <=> (9Z,12Z,15Z,18Z,21Z)-Tetracosapentaenoyl Coenzyme A [mitochondrion] | several | - | - | -
HMR_0157 | Butanoyl Coenzyme A [cytosol] => Butanoyl Coenzyme A [mitochondrion] | several | - | - | -
HMR 0182 | Decanoyl Coenzyme A (N-C10:0 Coenzyme A) [cytosol] <=> Decanoyl Coenzyme A (N-C10:0 Coenzyme A) [mitochondrion] | several | - | - | -
HMR 0587 | Cardiolipin [cytosol] <=> Cardiolipin [mitochondrion] | several | - | - | -
HMR 4266 | Nicotinamide Ribotide [cytosol] <=> Nicotinamide Ribotide [mitochondrion] | several | - | - | -
HMR_5420 | Iron (Fe2+) [cytosol] => Iron (Fe2+) [mitochondrion] | several | - | SLC25A37 or SLC25A28 | -
HMR_8475 | Deoxycytidine [cytosol] <=> Deoxycytidine [mitochondrion] | several | - | SLC29A1 or SLC29A2 | 12838422, 12006583, 14747464, 16595656, 17187757, 17279066, 7479738
HMR 8776 | 3-Hydroxypyruvate [cytosol] <=> 3-Hydroxypyruvate [mitochondrion] | several | - | - | -
DCMPtm | Deoxycytidylic Acid [mitochondrion] <=> Deoxycytidylic Acid [cytosol] | several | - | - | -
Htmi | H+ [mitochondrial intermembrane space] => H+ [mitochondrion] | several | - | SLC25A14 or UCP3 or UCP3 or UCP2 or SLC25A14 or UCP1 or SLC25A27 | -
Cysteinesulfinate-Aspartate Mitochondrial Shuttle | 3-Sulfino-L-Alanine [mitochondrion] + L-Aspartate [cytosol] <=> 3-Sulfino-L-Alanine [cytosol] + L-Aspartate [mitochondrion] | several | - | SLC25A13 or SLC25A12 | 14598172, 486467
Aspartate-Glutamate Mitochondrial Shuttle | H+ [cytosol] + L-Glutamate [cytosol] + L-Aspartate [mitochondrion] => H+ [mitochondrion] + L-Glutamate [mitochondrion] + L-Aspartate [cytosol] | several | - | SLC25A12 or SLC25A13 | 14598172
L-Glutamate Reversible Transport via Proton Symport, Mitochondrial | H+ [cytosol] + L-Glutamate [cytosol] <=> H+ [mitochondrion] + L-Glutamate [mitochondrion] | several | - | SLC25A18 or SLC25A12 or SLC25A22 or SLC25A13 | 14598172
Facilitated Diffusion | L-Glutamate [mitochondrion] + L-Proline [cytosol] => L-Glutamate [cytosol] + L-Proline [mitochondrion] | several | - | - | 11004451, 8898903
HMR 3864 | H+ [cytosol] + L-Glutamate [cytosol] + 3-Sulfino-L-Alanine [mitochondrion] => H+ [mitochondrion] + L-Glutamate [mitochondrion] + 3-Sulfino-L-Alanine [cytosol] | several | - | SLC25A13 or SLC25A12 | -
Transport of dUDP via dGDP Antiport | Deoxyguanosine-5'-Diphosphate [mitochondrion] + Deoxyuridine-5'-Diphosphate [cytosol] => Deoxyguanosine-5'-Diphosphate [cytosol] + Deoxyuridine-5'-Diphosphate [mitochondrion] | several | - | SLC25A19 | 11226231
Transport of dUTP via dUDP Antiport | Deoxyuridine-5'-Diphosphate [mitochondrion] + Deoxyuridine-5'-Triphosphate [cytosol] => Deoxyuridine-5'-Diphosphate [cytosol] + Deoxyuridine-5'-Triphosphate [mitochondrion] | several | - | SLC25A19 | 11226231
Transport of dUDP via ADP Antiport | ADP [mitochondrion] + Deoxyuridine-5'-Diphosphate [cytosol] => ADP [cytosol] + Deoxyuridine-5'-Diphosphate [mitochondrion] | several | - | SLC25A19 | 11226231
Transport of dUDP via ATP Antiport | ATP [mitochondrion] + Deoxyuridine-5'-Diphosphate [cytosol] => ATP [cytosol] + Deoxyuridine-5'-Diphosphate [mitochondrion] | several | - | SLC25A19 | 11226231
Tcdb:2.A.1.13.5 Tcdb:2.A.1.13.1 | H+ [cytosol] + 2-Oxobutanoate [cytosol] => H+ [mitochondrion] + 2-Oxobutanoate [mitochondrion] | several | - | SLC16A7 or SLC16A1 | 12107270, 12739169, 12829793, 17245649, 18375207, 8476015, 8557697, 9786900
Tcdb:2.A.1.13.5 Tcdb:2.A.1.13.1 | H+ [cytosol] + 2-Oxobutanoate [mitochondrion] => H+ [mitochondrion] + 2-Oxobutanoate [cytosol] | several | - | SLC16A7 or SLC16A1 | 17603022, 6240978, 7876265
Transport Reaction | H+ [cytosol] + L-Phenylalanine [cytosol] => H+ [mitochondrion] + L-Phenylalanine [mitochondrion] | several | - | - | 17603022, 6240978, 7876265
Transport Reaction | H+ [cytosol] + L-Phenylalanine [mitochondrion] => H+ [mitochondrion] + L-Phenylalanine [cytosol] | several | - | - | 17603022, 6240978, 7876265

Genes: ABAT, SLC25A13, SLC25A12, SLC16A1, SLC25A20, SLC29A1, SLC25A11, SLC25A10, SLC25A26, SLC25A2, SLC25A15, SLC25A4, SLC25A6, SLC25A5, STARD3, SLC25A1, SLC25A16, SLC25A19, SLC25A18, SLC25A22, AQP8, AQP9, ATP10A, ATP8A1, SLC16A7, SLC37A1, MPC1, MPC2, SLC22A9, SLC22A1, SLC25A29, SLC22A4, CRAT, CPT2, SLC25A37, SLC25A28, SLC29A2, SLC25A14, UCP3, UCP2, UCP1, SLC25A27

Subsystem: Transport, mitochondrial